Folate biosynthesis in Faecalitalea cylindroides T2-87
Subsystem of 717960.3 (emmamglass/Bacterial_Pathogens_GENRE_Database), a genome-scale metabolic model of Faecalitalea cylindroides T2-87. It holds 5 reactions and 5 genes.
The model file names no subsystems; reactions are grouped by the subsystem or pathway that their identifiers have in BiGG, VMH, KEGG or MetaCyc, so a group may be only a fragment of its pathway.
Identifiers like lsh:CAB17_06760 are KEGG genes, often of other species, which seem to stand in for this genome's matching genes.

reaction | equation | compartment | EC | gene rule | PMID
rxn07436_c: 7-Aminomethyl-7-Carbaguanine:Nadp+ Oxidoreductase | 2 NADP + Base Q <=> 7-Cyano-7-deazaguanine + 2 NADPH + 3 H+ | cytosol | 1.7.1.13 | lsh:CAB17_06760 or llo:LLO_0515 | -
rxn30129_c: Folylpolyglutamate synthase | ATP + L-Glutamate + Tetrahydrofolate <=> THF-L-glutamate + ADP + Phosphate + H+ | cytosol | 6.3.2.17 | euc:EC1_07410 or erm:EYR00_09860 | -
rxn15454_c: Tetrahydrofolyl-[Glu](n):L-glutamate gamma-ligase (ADP-forming) | ATP + L-Glutamate <=> ADP + Phosphate + THF-L-glutamate | cytosol | 6.3.2.17 | euc:EC1_07410 or erm:EYR00_09860 | -
rxn19488_c: 7,8-dihydrofolate synthetase | Dihydropteroate + ATP + L-Glutamate => Dihydrofolate + ADP + Phosphate + H+ | cytosol | 6.3.2.12, 6.3.2.17 | euc:EC1_07410 or erm:EYR00_09860 | -
rxn03167_c: 2-Amino-4-Hydroxy-6-(Erythro-1,2,3-Trihydroxypropyl) Dihydropteridine Triphosphate Phosphohydrolase (Alkaline Optimum) | 7,8-Dihydroneopterin 3'-triphosphate + 3 H2O => Dihydroneopterin + 3 Phosphate + 2 H+ | cytosol | 3.1.3.1 | pmo:Pmob_1448 | -